Glutamate metabolism in an organism or community that the file does not name
Subsystem of skm_prot (Jeanne-Got/conquests), a genome-scale metabolic model of an organism or community that the file does not name. It holds 4 reactions and 6 genes.
The model file names no subsystems; reactions are grouped by the subsystem or pathway that their identifiers have in BiGG, VMH, KEGG or MetaCyc, so a group may be only a fragment of its pathway.

1. glutamine synthetase, EC 6.3.1.2
   ATP(4-) + L-glutamate(1-) + ammonium → ADP(3-) + L-glutamine + H+ + phosphate  (cytoplasm)
   Genes: HGNC:21016 or HGNC:4341

2. 4-aminobutyrate transaminase, reversible (mitochondrial), EC 2.6.1.19
   gamma-aminobutyric acid + 2-oxoglutarate(2-) ⇌ L-glutamate(1-) + 4-oxobutanoate  (mitochondrion)
   Genes: HGNC:23

3. glutamate dehydrogenase (NADP), mitochondrial, EC 1.4.1.13, 1.4.1.3, 1.4.1.4
   L-glutamate(1-) + H2O + NADP(3-) ⇌ 2-oxoglutarate(2-) + H+ + NADPH(4-) + ammonium  (mitochondrion)
   Genes: HGNC:4335 or HGNC:4336

4. glutathione oxidoreductase, EC 1.8.1.7
   glutathione disulfide(2-) + H+ + NADPH(4-) → 2 glutathionate(1-) + NADP(3-)  (mitochondrion)
   Genes: HGNC:4623

Genes: HGNC:23, HGNC:21016, HGNC:4341, HGNC:4335, HGNC:4336, HGNC:4623